AGORA2 Salmonella enterica subsp enterica serovar Montevideo str ATCC BAA710: Transport, periplasmatic (part 6 of 6)
Organism: Salmonella enterica subsp enterica serovar Montevideo str ATCC BAA710
1065 reactions.

reaction | equation | compartment | EC | gene rule | PMID
SCH_57871_GLCtex: SCH 57871 Glucuronide diffusion extracellular to periplasm | SCH 57871 Glucuronide [extracellular space] <=> SCH 57871 Glucuronide [periplasm] | several | - | - | -
SCH_57871_GLCt2pp: Glucuronate transport in via proton symport SCH 57871 Glucuronide, periplasmatic | H+ [periplasm] + SCH 57871 Glucuronide [periplasm] => H+ [cytosol] + SCH 57871 Glucuronide [cytosol] | several | - | - | -
SCH_57871tepp: beta-glucuronidase reaction product export SCH 57871, periplasmatic | SCH 57871 [cytosol] => SCH 57871 [periplasm] | several | - | - | -
SCH_57871tex: SCH 57871 diffusion extracellular to periplasm | SCH 57871 [extracellular space] <=> SCH 57871 [periplasm] | several | - | - | -
SELNItex: selenite diffusion extracellular to periplasm | selenite [extracellular space] <=> selenite [periplasm] | several | - | - | -
SELtex: selenate diffusion extracellular to periplasm | selenate [extracellular space] <=> selenate [periplasm] | several | - | - | -
SER_Dtex: D-serine diffusion extracellular to periplasm | D-serine [extracellular space] <=> D-serine [periplasm] | several | - | - | -
DSERt2rpp: d_Serine transport via proton symport, periplasmatic | H+ [periplasm] + D-serine [periplasm] <=> H+ [cytosol] + D-serine [cytosol] | several | - | - | -
SER_Ltex: L-serine diffusion extracellular to periplasm | L-serine [extracellular space] <=> L-serine [periplasm] | several | - | - | -
r2471pp: Major Facilitator (Mfs) Tcdb:2.A.18.8.1, periplasmatic | H+ [periplasm] + L-serine [periplasm] => H+ [cytosol] + L-serine [cytosol] | several | - | - | -
r2526pp: Major Facilitator (Mfs) Tcdb:2.A.1.44.1, periplasmatic | L-serine [periplasm] <=> L-serine [cytosol] | several | - | - | -
SFND_1689_GLCtex: Nw 1689 Acyl Glucuronide diffusion extracellular to periplasm | Nw 1689 Acyl Glucuronide [extracellular space] <=> Nw 1689 Acyl Glucuronide [periplasm] | several | - | - | -
SFND_1689_GLCt2pp: Glucuronate transport in via proton symport Nw 1689 Acyl Glucuronide, periplasmatic | H+ [periplasm] + Nw 1689 Acyl Glucuronide [periplasm] => H+ [cytosol] + Nw 1689 Acyl Glucuronide [cytosol] | several | - | - | -
SFND_1689tepp: beta-glucuronidase reaction product export Nw 1689 (N-Dealkylated Safinamide), periplasmatic | Nw 1689 (N-Dealkylated Safinamide) [cytosol] => Nw 1689 (N-Dealkylated Safinamide) [periplasm] | several | - | - | -
SFND_1689tex: Nw 1689 (N-Dealkylated Safinamide) diffusion extracellular to periplasm | Nw 1689 (N-Dealkylated Safinamide) [extracellular space] <=> Nw 1689 (N-Dealkylated Safinamide) [periplasm] | several | - | - | -
SFTZ_GLCtex: Sulfathiazole Glucuronide diffusion extracellular to periplasm | Sulfathiazole Glucuronide [extracellular space] <=> Sulfathiazole Glucuronide [periplasm] | several | - | - | -
SFTZ_GLCt2pp: Glucuronate transport in via proton symport Sulfathiazole Glucuronide, periplasmatic | H+ [periplasm] + Sulfathiazole Glucuronide [periplasm] => H+ [cytosol] + Sulfathiazole Glucuronide [cytosol] | several | - | - | -
SFTZtepp: beta-glucuronidase reaction product export Sulfathiazole, periplasmatic | Sulfathiazole [cytosol] => Sulfathiazole [periplasm] | several | - | - | -
SFTZtex: Sulfathiazole diffusion extracellular to periplasm | Sulfathiazole [extracellular space] <=> Sulfathiazole [periplasm] | several | - | - | -
SHEMEtex: Siroheme diffusion extracellular to periplasm | Siroheme [extracellular space] <=> Siroheme [periplasm] | several | - | - | -
SHEMEabcpp: Siroheme transport via ABC system, periplasmatic | ATP [cytosol] + H2O [cytosol] + Siroheme [periplasm] => ADP [cytosol] + H+ [cytosol] + phosphate [cytosol] + Siroheme [cytosol] | several | - | - | -
SIMVGLUCtex: simvastatin-acyl-glucuronide diffusion extracellular to periplasm | simvastatin-acyl-glucuronide [extracellular space] <=> simvastatin-acyl-glucuronide [periplasm] | several | - | - | -
SIMVGLUCt2pp: Glucuronate transport in via proton symport simvastatin-acyl-glucuronide, periplasmatic | H+ [periplasm] + simvastatin-acyl-glucuronide [periplasm] => H+ [cytosol] + simvastatin-acyl-glucuronide [cytosol] | several | - | - | -
SMAP_GLCtex: 2-Sulfamoylacetylphenol Glucuronide diffusion extracellular to periplasm | 2-Sulfamoylacetylphenol Glucuronide [extracellular space] <=> 2-Sulfamoylacetylphenol Glucuronide [periplasm] | several | - | - | -
SMAP_GLCt2pp: Glucuronate transport in via proton symport 2-Sulfamoylacetylphenol Glucuronide, periplasmatic | H+ [periplasm] + 2-Sulfamoylacetylphenol Glucuronide [periplasm] => H+ [cytosol] + 2-Sulfamoylacetylphenol Glucuronide [cytosol] | several | - | - | -
SMAPtepp: beta-glucuronidase reaction product export 2-Sulfamoylacetylphenol, periplasmatic | 2-Sulfamoylacetylphenol [cytosol] => 2-Sulfamoylacetylphenol [periplasm] | several | - | - | -
SMAPtex: 2-Sulfamoylacetylphenol diffusion extracellular to periplasm | 2-Sulfamoylacetylphenol [extracellular space] <=> 2-Sulfamoylacetylphenol [periplasm] | several | - | - | -
SMVACIDtepp: beta-glucuronidase reaction product export simvastatin dihydroxy acid form, periplasmatic | simvastatin dihydroxy acid form [cytosol] => simvastatin dihydroxy acid form [periplasm] | several | - | - | -
SMVACIDtex: simvastatin dihydroxy acid form diffusion extracellular to periplasm | simvastatin dihydroxy acid form [extracellular space] <=> simvastatin dihydroxy acid form [periplasm] | several | - | - | -
SN38Gtex: SN38 glucuronide diffusion extracellular to periplasm | SN38 glucuronide [extracellular space] <=> SN38 glucuronide [periplasm] | several | - | - | -
SN38Gt2pp: Glucuronate transport in via proton symport SN38 glucuronide, periplasmatic | H+ [periplasm] + SN38 glucuronide [periplasm] => H+ [cytosol] + SN38 glucuronide [cytosol] | several | - | - | -
SN38tepp: beta-glucuronidase reaction product export SN-38 (active metabolite of irinotecan), periplasmatic | SN-38 [cytosol] => SN-38 [periplasm] | several | - | - | -
SN38tex: SN-38 diffusion extracellular to periplasm | SN-38 [extracellular space] <=> SN-38 [periplasm] | several | - | - | -
SO4tex: sulfate diffusion extracellular to periplasm | sulfate [extracellular space] <=> sulfate [periplasm] | several | - | - | -
SULabcpp: sulfate transport via ABC system, periplasmatic | ATP [cytosol] + H2O [cytosol] + sulfate [periplasm] => ADP [cytosol] + H+ [cytosol] + phosphate [cytosol] + sulfate [cytosol] | several | 3.6.3.25 | - | -
SPMDtex: Spermidine diffusion extracellular to periplasm | Spermidine [extracellular space] <=> Spermidine [periplasm] | several | - | - | -
SPMDabcpp: spermidine transport via ABC system, periplasmatic | ATP [cytosol] + H2O [cytosol] + Spermidine [periplasm] => ADP [cytosol] + H+ [cytosol] + phosphate [cytosol] + Spermidine [cytosol] | several | 3.6.3.31 | - | -
SPZ_GLCtex: Sulfinpyrazone Glucuronide diffusion extracellular to periplasm | Sulfinpyrazone Glucuronide [extracellular space] <=> Sulfinpyrazone Glucuronide [periplasm] | several | - | - | -
SPZ_GLCt2pp: Glucuronate transport in via proton symport Sulfinpyrazone Glucuronide, periplasmatic | H+ [periplasm] + Sulfinpyrazone Glucuronide [periplasm] => H+ [cytosol] + Sulfinpyrazone Glucuronide [cytosol] | several | - | - | -
SPZ_SFN_GLCtex: Sulfinpyrazone Sulfone Glucuronide diffusion extracellular to periplasm | Sulfinpyrazone Sulfone Glucuronide [extracellular space] <=> Sulfinpyrazone Sulfone Glucuronide [periplasm] | several | - | - | -
SPZ_SFN_GLCt2pp: Glucuronate transport in via proton symport Sulfinpyrazone Sulfone Glucuronide, periplasmatic | H+ [periplasm] + Sulfinpyrazone Sulfone Glucuronide [periplasm] => H+ [cytosol] + Sulfinpyrazone Sulfone Glucuronide [cytosol] | several | - | - | -
SPZ_SFNtepp: beta-glucuronidase reaction product export Sulfinpyrazone Sulfone, periplasmatic | Sulfinpyrazone Sulfone [cytosol] => Sulfinpyrazone Sulfone [periplasm] | several | - | - | -
SPZ_SFNtex: Sulfinpyrazone Sulfone diffusion extracellular to periplasm | Sulfinpyrazone Sulfone [extracellular space] <=> Sulfinpyrazone Sulfone [periplasm] | several | - | - | -
SPZtepp: beta-glucuronidase reaction product export Sulfinpyrazone, periplasmatic | Sulfinpyrazone [cytosol] => Sulfinpyrazone [periplasm] | several | - | - | -
SPZtex: Sulfinpyrazone diffusion extracellular to periplasm | Sulfinpyrazone [extracellular space] <=> Sulfinpyrazone [periplasm] | several | - | - | -
STG_M3tex: Sitagliptin M3 (Ether Glucuronide Conjugate Of A Hydroxylated Derivative) diffusion extracellular to periplasm | Sitagliptin M3 (Ether Glucuronide Conjugate Of A Hydroxylated Derivative) [extracellular space] <=> Sitagliptin M3 (Ether Glucuronide Conjugate Of A Hydroxylated Derivative) [periplasm] | several | - | - | -
STG_M3t2pp: Glucuronate transport in via proton symport Sitagliptin M3 (Ether Glucuronide Conjugate Of A Hydroxylated Derivative), periplasm... <Preview truncated at 128 characters> | H+ [periplasm] + Sitagliptin M3 (Ether Glucuronide Conjugate Of A Hydroxylated Derivative) [periplasm] => H+ [cytosol] + Sitagliptin M3 (Ether Glucuronide Conjugate Of A Hydroxylated Derivative) [cytosol] | several | - | - | -
STG_M4tex: Sitagliptin M4 (N-Carbomyl Glucuronide Conjugate) diffusion extracellular to periplasm | Sitagliptin M4 (N-Carbomyl Glucuronide Conjugate) [extracellular space] <=> Sitagliptin M4 (N-Carbomyl Glucuronide Conjugate) [periplasm] | several | - | - | -
STG_M4t2pp: Glucuronate transport in via proton symport Sitagliptin M4 (N-Carbomyl Glucuronide Conjugate), periplasmatic | H+ [periplasm] + Sitagliptin M4 (N-Carbomyl Glucuronide Conjugate) [periplasm] => H+ [cytosol] + Sitagliptin M4 (N-Carbomyl Glucuronide Conjugate) [cytosol] | several | - | - | -
STGtepp: beta-glucuronidase reaction product export Sitagliptin, periplasmatic | Sitagliptin [cytosol] => Sitagliptin [periplasm] | several | - | - | -
STGtex: Sitagliptin diffusion extracellular to periplasm | Sitagliptin [extracellular space] <=> Sitagliptin [periplasm] | several | - | - | -
SUCRtex: Sucrose diffusion extracellular to periplasm | Sucrose [extracellular space] <=> Sucrose [periplasm] | several | - | - | -
SUCptspp: sucrose transport via PEP:Pyr PTS, periplasmatic | Phosphoenolpyruvate [cytosol] + Sucrose [periplasm] => Pyruvate [cytosol] + Sucrose 6-phosphate [cytosol] | several | - | - | -
S_4OH_WARF_GLCtex: S-4-Hydroxywarfarin Glucuronate diffusion extracellular to periplasm | S-4-Hydroxywarfarin Glucuronate [extracellular space] <=> S-4-Hydroxywarfarin Glucuronate [periplasm] | several | - | - | -
S_4OH_WARF_GLCt2pp: Glucuronate transport in via proton symport S-4-Hydroxywarfarin Glucuronate, periplasmatic | S-4-Hydroxywarfarin Glucuronate [periplasm] + H+ [periplasm] => S-4-Hydroxywarfarin Glucuronate [cytosol] + H+ [cytosol] | several | - | - | -
S_4OH_WARFtepp: beta-glucuronidase reaction product export S-4-Hydroxywarfarin, periplasmatic | S-4-Hydroxywarfarin [cytosol] => S-4-Hydroxywarfarin [periplasm] | several | - | - | -
S_4OH_WARFtex: S-4-Hydroxywarfarin diffusion extracellular to periplasm | S-4-Hydroxywarfarin [extracellular space] <=> S-4-Hydroxywarfarin [periplasm] | several | - | - | -
S_6OH_WARF_GLCtex: S-6-Hydroxywarfarin Glucuronate diffusion extracellular to periplasm | S-6-Hydroxywarfarin Glucuronate [extracellular space] <=> S-6-Hydroxywarfarin Glucuronate [periplasm] | several | - | - | -
S_6OH_WARF_GLCt2pp: Glucuronate transport in via proton symport S-6-Hydroxywarfarin Glucuronate, periplasmatic | S-6-Hydroxywarfarin Glucuronate [periplasm] + H+ [periplasm] => S-6-Hydroxywarfarin Glucuronate [cytosol] + H+ [cytosol] | several | - | - | -
S_6OH_WARFtepp: beta-glucuronidase reaction product export S-6-Hydroxywarfarin, periplasmatic | S-6-Hydroxywarfarin [cytosol] => S-6-Hydroxywarfarin [periplasm] | several | - | - | -
S_6OH_WARFtex: S-6-Hydroxywarfarin diffusion extracellular to periplasm | S-6-Hydroxywarfarin [extracellular space] <=> S-6-Hydroxywarfarin [periplasm] | several | - | - | -
TATtex: N-(2-Methyl-3-Chlorophenyl)-Anthranilic Acid diffusion extracellular to periplasm | N-(2-Methyl-3-Chlorophenyl)-Anthranilic Acid [extracellular space] <=> N-(2-Methyl-3-Chlorophenyl)-Anthranilic Acid [periplasm] | several | - | - | -
TATt2pp: Glucuronate transport in via proton symport N-(2-Methyl-3-Chlorophenyl)-Anthranilic Acid, periplasmatic | H+ [periplasm] + N-(2-Methyl-3-Chlorophenyl)-Anthranilic Acid [periplasm] => H+ [cytosol] + N-(2-Methyl-3-Chlorophenyl)-Anthranilic Acid [cytosol] | several | - | - | -
TGZ_GLCtex: Troglitazone Glucuronide diffusion extracellular to periplasm | Troglitazone Glucuronide [extracellular space] <=> Troglitazone Glucuronide [periplasm] | several | - | - | -
TGZ_GLCt2pp: Glucuronate transport in via proton symport Troglitazone Glucuronide, periplasmatic | H+ [periplasm] + Troglitazone Glucuronide [periplasm] => H+ [cytosol] + Troglitazone Glucuronide [cytosol] | several | - | - | -
TGZtepp: beta-glucuronidase reaction product export Troglitazone, periplasmatic | Troglitazone [cytosol] => Troglitazone [periplasm] | several | - | - | -
TGZtex: Troglitazone diffusion extracellular to periplasm | Troglitazone [extracellular space] <=> Troglitazone [periplasm] | several | - | - | -
THMtex: Thiamin diffusion extracellular to periplasm | Thiamin [extracellular space] <=> Thiamin [periplasm] | several | - | - | -
THMabcpp: thiamine transport via ABC system, periplasmatic | ATP [cytosol] + H2O [cytosol] + Thiamin [periplasm] => ADP [cytosol] + H+ [cytosol] + phosphate [cytosol] + Thiamin [cytosol] | several | - | - | -
THR_Ltex: L-threonine diffusion extracellular to periplasm | L-threonine [extracellular space] <=> L-threonine [periplasm] | several | - | - | -
THRt2rpp: L-threonine reversible transport via proton symport, periplasmatic | H+ [periplasm] + L-threonine [periplasm] <=> H+ [cytosol] + L-threonine [cytosol] | several | - | - | -
THSACMPtepp: beta-glucuronidase reaction product export thiomethyl-sulphoxide-conjugate-acetaminophen, periplasmatic | thiomethyl-sulphoxide-conjugate-acetaminophen [cytosol] => thiomethyl-sulphoxide-conjugate-acetaminophen [periplasm] | several | - | - | -
THSACMPtex: thiomethyl-sulphoxide-conjugate-acetaminophen diffusion extracellular to periplasm | thiomethyl-sulphoxide-conjugate-acetaminophen [extracellular space] <=> thiomethyl-sulphoxide-conjugate-acetaminophen [periplasm] | several | - | - | -
THYMDtex: Thymidine diffusion extracellular to periplasm | Thymidine [extracellular space] <=> Thymidine [periplasm] | several | - | - | -
THMDt2rpp: Thymidine Transport in via Proton Symport Reversible, periplasmatic | H+ [periplasm] + Thymidine [periplasm] <=> H+ [cytosol] + Thymidine [cytosol] | several | - | - | -
TLF_A_1Atepp: beta-glucuronidase reaction product export Tolfenamic Acid 1A, periplasmatic | Tolfenamic Acid 1A [cytosol] => Tolfenamic Acid 1A [periplasm] | several | - | - | -
TLF_A_1Atex: Tolfenamic Acid 1A diffusion extracellular to periplasm | Tolfenamic Acid 1A [extracellular space] <=> Tolfenamic Acid 1A [periplasm] | several | - | - | -
TLF_A_1Btepp: beta-glucuronidase reaction product export Tolfenamic Acid 1B, periplasmatic | Tolfenamic Acid 1B [cytosol] => Tolfenamic Acid 1B [periplasm] | several | - | - | -
TLF_A_1Btex: Tolfenamic Acid 1B diffusion extracellular to periplasm | Tolfenamic Acid 1B [extracellular space] <=> Tolfenamic Acid 1B [periplasm] | several | - | - | -
TLF_A_1Xtepp: beta-glucuronidase reaction product export Tolfenamic Acid 1X, periplasmatic | Tolfenamic Acid 1X [cytosol] => Tolfenamic Acid 1X [periplasm] | several | - | - | -
TLF_A_1Xtex: Tolfenamic Acid 1X diffusion extracellular to periplasm | Tolfenamic Acid 1X [extracellular space] <=> Tolfenamic Acid 1X [periplasm] | several | - | - | -
TLF_A_2Atepp: beta-glucuronidase reaction product export Tolfenamic Acid 2A, periplasmatic | Tolfenamic Acid 2A [cytosol] => Tolfenamic Acid 2A [periplasm] | several | - | - | -
TLF_A_2Atex: Tolfenamic Acid 2A diffusion extracellular to periplasm | Tolfenamic Acid 2A [extracellular space] <=> Tolfenamic Acid 2A [periplasm] | several | - | - | -
TLF_A_2tepp: beta-glucuronidase reaction product export Tolfenamic Acid 2, periplasmatic | Tolfenamic Acid 2 [cytosol] => Tolfenamic Acid 2 [periplasm] | several | - | - | -
TLF_A_2tex: Tolfenamic Acid 2 diffusion extracellular to periplasm | Tolfenamic Acid 2 [extracellular space] <=> Tolfenamic Acid 2 [periplasm] | several | - | - | -
TLF_A_3tepp: beta-glucuronidase reaction product export Tolfenamic Acid 3, periplasmatic | Tolfenamic Acid 3 [cytosol] => Tolfenamic Acid 3 [periplasm] | several | - | - | -
TLF_A_3tex: Tolfenamic Acid 3 diffusion extracellular to periplasm | Tolfenamic Acid 3 [extracellular space] <=> Tolfenamic Acid 3 [periplasm] | several | - | - | -
TLF_A_4tepp: beta-glucuronidase reaction product export Tolfenamic Acid 4, periplasmatic | Tolfenamic Acid 4 [cytosol] => Tolfenamic Acid 4 [periplasm] | several | - | - | -
TLF_A_4tex: Tolfenamic Acid 4 diffusion extracellular to periplasm | Tolfenamic Acid 4 [extracellular space] <=> Tolfenamic Acid 4 [periplasm] | several | - | - | -
TLF_A_M1tex: N-(2-Hydroxymethyl-3-Chlorophenyl)-Anthranilic Acid  diffusion extracellular to periplasm | N-(2-Hydroxymethyl-3-Chlorophenyl)-Anthranilic Acid [extracellular space] <=> N-(2-Hydroxymethyl-3-Chlorophenyl)-Anthranilic Acid [periplasm] | several | - | - | -
TLF_A_M1t2pp: Glucuronate transport in via proton symport N-(2-Hydroxymethyl-3-Chlorophenyl)-Anthranilic Acid, periplasmatic | H+ [periplasm] + N-(2-Hydroxymethyl-3-Chlorophenyl)-Anthranilic Acid [periplasm] => H+ [cytosol] + N-(2-Hydroxymethyl-3-Chlorophenyl)-Anthranilic Acid [cytosol] | several | - | - | -
TLF_A_M2tex: N-(2-Hydroxymethyl-3-Chloro-4-Hydroxyphenyl)-Anthranilic Acid  diffusion extracellular to periplasm | N-(2-Hydroxymethyl-3-Chloro-4-Hydroxyphenyl)-Anthranilic Acid [extracellular space] <=> N-(2-Hydroxymethyl-3-Chloro-4-Hydroxyphenyl)-Anthranilic Acid [periplasm] | several | - | - | -
TLF_A_M2t2pp: Glucuronate transport in via proton symport N-(2-Hydroxymethyl-3-Chloro-4-Hydroxyphenyl)-Anthranilic Acid, periplasmatic | H+ [periplasm] + N-(2-Hydroxymethyl-3-Chloro-4-Hydroxyphenyl)-Anthranilic Acid [periplasm] => H+ [cytosol] + N-(2-Hydroxymethyl-3-Chloro-4-Hydroxyphenyl)-Anthranilic Acid [cytosol] | several | - | - | -
TLF_A_M3tex: N-(2-Formyl-3-Chlorophenyl) Anthranilic Acid  diffusion extracellular to periplasm | N-(2-Formyl-3-Chlorophenyl) Anthranilic Acid [extracellular space] <=> N-(2-Formyl-3-Chlorophenyl) Anthranilic Acid [periplasm] | several | - | - | -
TLF_A_M3t2pp: Glucuronate transport in via proton symport N-(2-Formyl-3-Chlorophenyl) Anthranilic Acid, periplasmatic | H+ [periplasm] + N-(2-Formyl-3-Chlorophenyl) Anthranilic Acid [periplasm] => H+ [cytosol] + N-(2-Formyl-3-Chlorophenyl) Anthranilic Acid [cytosol] | several | - | - | -
TLF_A_M4Atex: Tolfenamic Acid M4A diffusion extracellular to periplasm | Tolfenamic Acid M4A [extracellular space] <=> Tolfenamic Acid M4A [periplasm] | several | - | - | -
TLF_A_M4At2pp: Glucuronate transport in via proton symport Tolfenamic Acid M4A, periplasmatic | H+ [periplasm] + Tolfenamic Acid M4A [periplasm] => H+ [cytosol] + Tolfenamic Acid M4A [cytosol] | several | - | - | -
TLF_A_M4tex: N-(2-Methyl-3- Chloro-4-Hydroxyphenyl)-Anthranilic Acid  diffusion extracellular to periplasm | N-(2-Methyl-3- Chloro-4-Hydroxyphenyl)-Anthranilic Acid [extracellular space] <=> N-(2-Methyl-3- Chloro-4-Hydroxyphenyl)-Anthranilic Acid [periplasm] | several | - | - | -
TLF_A_M4t2pp: Glucuronate transport in via proton symport N-(2-Methyl-3- Chloro-4-Hydroxyphenyl)-Anthranilic Acid, periplasmatic | H+ [periplasm] + N-(2-Methyl-3- Chloro-4-Hydroxyphenyl)-Anthranilic Acid [periplasm] => H+ [cytosol] + N-(2-Methyl-3- Chloro-4-Hydroxyphenyl)-Anthranilic Acid [cytosol] | several | - | - | -
TLF_A_M5Atex: Tolfenamic Acid M5A diffusion extracellular to periplasm | Tolfenamic Acid M5A [extracellular space] <=> Tolfenamic Acid M5A [periplasm] | several | - | - | -
TLF_A_M5At2pp: Glucuronate transport in via proton symport Tolfenamic Acid M5A, periplasmatic | H+ [periplasm] + Tolfenamic Acid M5A [periplasm] => H+ [cytosol] + Tolfenamic Acid M5A [cytosol] | several | - | - | -
TLF_A_M5Btex: Tolfenamic Acid M5B diffusion extracellular to periplasm | Tolfenamic Acid M5B [extracellular space] <=> Tolfenamic Acid M5B [periplasm] | several | - | - | -
TLF_A_M5Bt2pp: Glucuronate transport in via proton symport Tolfenamic Acid M5B, periplasmatic | H+ [periplasm] + Tolfenamic Acid M5B [periplasm] => H+ [cytosol] + Tolfenamic Acid M5B [cytosol] | several | - | - | -
TLF_A_M5tex: N-(2-Methyl-3-Chloro-5-Hydroxyphenyl)-Anthranilic Acid  diffusion extracellular to periplasm | N-(2-Methyl-3-Chloro-5-Hydroxyphenyl)-Anthranilic Acid [extracellular space] <=> N-(2-Methyl-3-Chloro-5-Hydroxyphenyl)-Anthranilic Acid [periplasm] | several | - | - | -
TLF_A_M5t2pp: Glucuronate transport in via proton symport N-(2-Methyl-3-Chloro-5-Hydroxyphenyl)-Anthranilic Acid, periplasmatic | H+ [periplasm] + N-(2-Methyl-3-Chloro-5-Hydroxyphenyl)-Anthranilic Acid [periplasm] => H+ [cytosol] + N-(2-Methyl-3-Chloro-5-Hydroxyphenyl)-Anthranilic Acid [cytosol] | several | - | - | -
TLF_A_M5tepp: beta-glucuronidase reaction product export N-(2-Methyl-3-Chloro-5-Hydroxyphenyl)-Anthranilic Acid, periplasmatic | N-(2-Methyl-3-Chloro-5-Hydroxyphenyl)-Anthranilic Acid [cytosol] => N-(2-Methyl-3-Chloro-5-Hydroxyphenyl)-Anthranilic Acid [periplasm] | several | - | - | -
TLF_A_M6tex: N-(2-Carboxy-3-Chlorophenyl)-Anthranilic Acid  diffusion extracellular to periplasm | N-(2-Carboxy-3-Chlorophenyl)-Anthranilic Acid [extracellular space] <=> N-(2-Carboxy-3-Chlorophenyl)-Anthranilic Acid [periplasm] | several | - | - | -
TLF_A_M6t2pp: Glucuronate transport in via proton symport N-(2-Carboxy-3-Chlorophenyl)-Anthranilic Acid, periplasmatic | H+ [periplasm] + N-(2-Carboxy-3-Chlorophenyl)-Anthranilic Acid [periplasm] => H+ [cytosol] + N-(2-Carboxy-3-Chlorophenyl)-Anthranilic Acid [cytosol] | several | - | - | -
TLF_A_M9tex: N-(2-Methyl-3-Chloro-4-Metoxyphenyl)-Anthranilic Acid  diffusion extracellular to periplasm | N-(2-Methyl-3-Chloro-4-Metoxyphenyl)-Anthranilic Acid [extracellular space] <=> N-(2-Methyl-3-Chloro-4-Metoxyphenyl)-Anthranilic Acid [periplasm] | several | - | - | -
TLF_A_M9t2pp: Glucuronate transport in via proton symport N-(2-Methyl-3-Chloro-4-Metoxyphenyl)-Anthranilic Acid, periplasmatic | H+ [periplasm] + N-(2-Methyl-3-Chloro-4-Metoxyphenyl)-Anthranilic Acid [periplasm] => H+ [cytosol] + N-(2-Methyl-3-Chloro-4-Metoxyphenyl)-Anthranilic Acid [cytosol] | several | - | - | -
TLF_Atepp: beta-glucuronidase reaction product export Tolfenamic Acid, periplasmatic | Tolfenamic Acid [cytosol] => Tolfenamic Acid [periplasm] | several | - | - | -
TLF_Atex: Tolfenamic Acid diffusion extracellular to periplasm | Tolfenamic Acid [extracellular space] <=> Tolfenamic Acid [periplasm] | several | - | - | -
TLMS_GLCtex: Telmisartan Glucuronide diffusion extracellular to periplasm | Telmisartan Glucuronide [extracellular space] <=> Telmisartan Glucuronide [periplasm] | several | - | - | -
TLMS_GLCt2pp: Glucuronate transport in via proton symport Telmisartan Glucuronide, periplasmatic | H+ [periplasm] + Telmisartan Glucuronide [periplasm] => H+ [cytosol] + Telmisartan Glucuronide [cytosol] | several | - | - | -
TLMStepp: beta-glucuronidase reaction product export Telmisartan, periplasmatic | Telmisartan [cytosol] => Telmisartan [periplasm] | several | - | - | -
TLMStex: Telmisartan diffusion extracellular to periplasm | Telmisartan [extracellular space] <=> Telmisartan [periplasm] | several | - | - | -
TMACMPtepp: beta-glucuronidase reaction product export thiomethyl-conjugate-acetaminophen, periplasmatic | thiomethyl-conjugate-acetaminophen [cytosol] => thiomethyl-conjugate-acetaminophen [periplasm] | several | - | - | -
TMACMPtex: thiomethyl-conjugate-acetaminophen diffusion extracellular to periplasm | thiomethyl-conjugate-acetaminophen [extracellular space] <=> thiomethyl-conjugate-acetaminophen [periplasm] | several | - | - | -
TMAOtex: Trimethylamine N-oxide diffusion extracellular to periplasm | Trimethylamine N-oxide [extracellular space] <=> Trimethylamine N-oxide [periplasm] | several | - | - | -
TMAtex: trimethylamine diffusion extracellular to periplasm | trimethylamine [extracellular space] <=> trimethylamine [periplasm] | several | - | - | -
TOLCP_AC_GLCtex: Tolcapone N-Acetyl Amino Glucuronide diffusion extracellular to periplasm | Tolcapone N-Acetyl Amino Glucuronide [extracellular space] <=> Tolcapone N-Acetyl Amino Glucuronide [periplasm] | several | - | - | -
TOLCP_AC_GLCt2pp: Glucuronate transport in via proton symport Tolcapone N-Acetyl Amino Glucuronide, periplasmatic | H+ [periplasm] + Tolcapone N-Acetyl Amino Glucuronide [periplasm] => H+ [cytosol] + Tolcapone N-Acetyl Amino Glucuronide [cytosol] | several | - | - | -
TOLCP_ACtepp: beta-glucuronidase reaction product export Tolcapone N-Acetyl Amino Metabolite, periplasmatic | Tolcapone N-Acetyl Amino Metabolite [cytosol] => Tolcapone N-Acetyl Amino Metabolite [periplasm] | several | - | - | -
TOLCP_ACtex: Tolcapone N-Acetyl Amino Metabolite diffusion extracellular to periplasm | Tolcapone N-Acetyl Amino Metabolite [extracellular space] <=> Tolcapone N-Acetyl Amino Metabolite [periplasm] | several | - | - | -
TOLCP_AM_GLCtex: Tolcapone Amine Glucuronide diffusion extracellular to periplasm | Tolcapone Amine Glucuronide [extracellular space] <=> Tolcapone Amine Glucuronide [periplasm] | several | - | - | -
TOLCP_AM_GLCt2pp: Glucuronate transport in via proton symport Tolcapone Amine Glucuronide, periplasmatic | H+ [periplasm] + Tolcapone Amine Glucuronide [periplasm] => H+ [cytosol] + Tolcapone Amine Glucuronide [cytosol] | several | - | - | -
TOLCP_AMtepp: beta-glucuronidase reaction product export Tolcapone Amine Derivative, periplasmatic | Tolcapone Amine Derivative [cytosol] => Tolcapone Amine Derivative [periplasm] | several | - | - | -
TOLCP_AMtex: Tolcapone Amine Derivative diffusion extracellular to periplasm | Tolcapone Amine Derivative [extracellular space] <=> Tolcapone Amine Derivative [periplasm] | several | - | - | -
TOLCP_GLCtex: Tolcapone 3-Beta-D-Glucuronide diffusion extracellular to periplasm | Tolcapone 3-Beta-D-Glucuronide [extracellular space] <=> Tolcapone 3-Beta-D-Glucuronide [periplasm] | several | - | - | -
TOLCP_GLCt2pp: Glucuronate transport in via proton symport Tolcapone 3-Beta-D-Glucuronide, periplasmatic | H+ [periplasm] + Tolcapone 3-Beta-D-Glucuronide [periplasm] => H+ [cytosol] + Tolcapone 3-Beta-D-Glucuronide [cytosol] | several | - | - | -
TOLCPtepp: beta-glucuronidase reaction product export Tolcapone?Ñ?è, periplasmatic | Tolcapone [cytosol] => Tolcapone [periplasm] | several | - | - | -
TOLCPtex: Tolcapone?Ñ?è diffusion extracellular to periplasm | Tolcapone [extracellular space] <=> Tolcapone [periplasm] | several | - | - | -
TPNOHtepp: beta-glucuronidase reaction product export Tempol Hydroxylamine, periplasmatic | Tempol Hydroxylamine [cytosol] => Tempol Hydroxylamine [periplasm] | several | - | - | -
TPNOHtex: Tempol Hydroxylamine diffusion extracellular to periplasm | Tempol Hydroxylamine [extracellular space] <=> Tempol Hydroxylamine [periplasm] | several | - | - | -
TPNO_1GLC_4Gtex: Tempol 1-O-Glucuronide And 4-O-Glucoside diffusion extracellular to periplasm | Tempol 1-O-Glucuronide And 4-O-Glucoside [extracellular space] <=> Tempol 1-O-Glucuronide And 4-O-Glucoside [periplasm] | several | - | - | -
TPNO_1GLC_4Gt2pp: Glucuronate transport in via proton symport Tempol 1-O-Glucuronide And 4-O-Glucoside, periplasmatic | H+ [periplasm] + Tempol 1-O-Glucuronide And 4-O-Glucoside [periplasm] => H+ [cytosol] + Tempol 1-O-Glucuronide And 4-O-Glucoside [cytosol] | several | - | - | -
TPNO_4GLCtex: Tempol 4-O-Glucuronide diffusion extracellular to periplasm | Tempol 4-O-Glucuronide [extracellular space] <=> Tempol 4-O-Glucuronide [periplasm] | several | - | - | -
TPNO_4GLCt2pp: Glucuronate transport in via proton symport Tempol 4-O-Glucuronide, periplasmatic | H+ [periplasm] + Tempol 4-O-Glucuronide [periplasm] => H+ [cytosol] + Tempol 4-O-Glucuronide [cytosol] | several | - | - | -
TPNO_4Gtepp: beta-glucuronidase reaction product export Tempol 4-O-Glucoside, periplasmatic | Tempol 4-O-Glucoside [cytosol] => Tempol 4-O-Glucoside [periplasm] | several | - | - | -
TPNO_4Gtex: Tempol 4-O-Glucoside diffusion extracellular to periplasm | Tempol 4-O-Glucoside [extracellular space] <=> Tempol 4-O-Glucoside [periplasm] | several | - | - | -
TREtex: Trehalose diffusion extracellular to periplasm | Trehalose [extracellular space] <=> Trehalose [periplasm] | several | - | - | -
TREptspp: trehalose transport via PEP:Pyr PTS, periplasmatic | Phosphoenolpyruvate [cytosol] + Trehalose [periplasm] => Pyruvate [cytosol] + alpha,alpha-Trehalose 6-phosphate [cytosol] | several | 2.7.1.69 | - | -
TRP_Ltex: L-tryptophan diffusion extracellular to periplasm | L-tryptophan [extracellular space] <=> L-tryptophan [periplasm] | several | - | - | -
TRPt2rpp: L-tryptophan reversible transport via proton symport, periplasmatic | H+ [periplasm] + L-tryptophan [periplasm] <=> H+ [cytosol] + L-tryptophan [cytosol] | several | - | - | -
TSACMGLUCtex: thiomethyl-sulphoxide-acetaminophen-glucuronide diffusion extracellular to periplasm | thiomethyl-sulphoxide-acetaminophen-glucuronide [extracellular space] <=> thiomethyl-sulphoxide-acetaminophen-glucuronide [periplasm] | several | - | - | -
TSACMGLUCt2pp: Glucuronate transport in via proton symport thiomethyl-sulphoxide-acetaminophen-glucuronide, periplasmatic | H+ [periplasm] + thiomethyl-sulphoxide-acetaminophen-glucuronide [periplasm] => H+ [cytosol] + thiomethyl-sulphoxide-acetaminophen-glucuronide [cytosol] | several | - | - | -
TSULtex: thiosulfate(2-) diffusion extracellular to periplasm | thiosulfate(2-) [extracellular space] <=> thiosulfate(2-) [periplasm] | several | - | - | -
TSULabcpp: thiosulfate transport via ABC system, periplasmatic | ATP [cytosol] + H2O [cytosol] + thiosulfate(2-) [periplasm] => ADP [cytosol] + H+ [cytosol] + phosphate [cytosol] + thiosulfate(2-) [cytosol] | several | 3.6.3.25 | - | -
TTDCAtex: tetradecanoate (n-C14:0) diffusion extracellular to periplasm | tetradecanoate (n-C14:0) [extracellular space] <=> tetradecanoate (n-C14:0) [periplasm] | several | - | - | -
TTDCAt2pp: Tetradecanoate transport via proton symport, periplasmatic | H+ [periplasm] + tetradecanoate (n-C14:0) [periplasm] => H+ [cytosol] + tetradecanoate (n-C14:0) [cytosol] | several | - | - | -
TYR_Ltex: L-tyrosine diffusion extracellular to periplasm | L-tyrosine [extracellular space] <=> L-tyrosine [periplasm] | several | - | - | -
TYRt2rpp: L-tyrosine reversible transport via proton symport, periplasmatic | H+ [periplasm] + L-tyrosine [periplasm] <=> H+ [cytosol] + L-tyrosine [cytosol] | several | - | - | -
URAtex: uracil diffusion extracellular to periplasm | uracil [extracellular space] <=> uracil [periplasm] | several | - | - | -
URAt2pp: uracil transport in via proton symport, periplasmatic | H+ [periplasm] + uracil [periplasm] => H+ [cytosol] + uracil [cytosol] | several | - | - | -
URItex: Uridine diffusion extracellular to periplasm | Uridine [extracellular space] <=> Uridine [periplasm] | several | - | - | -
URIt2rpp: Uridine Transport in via Proton Symport Reversible, periplasmatic | H+ [periplasm] + Uridine [periplasm] <=> H+ [cytosol] + Uridine [cytosol] | several | - | - | -
VAL_Ltex: L-valine diffusion extracellular to periplasm | L-valine [extracellular space] <=> L-valine [periplasm] | several | - | - | -
VALabcpp: L-valine transport via ABC system, periplasmatic | ATP [cytosol] + H2O [cytosol] + L-valine [periplasm] => ADP [cytosol] + H+ [cytosol] + phosphate [cytosol] + L-valine [cytosol] | several | - | - | -
VALt2rpp: L-valine reversible transport via proton symport, periplasmatic | H+ [periplasm] + L-valine [periplasm] <=> H+ [cytosol] + L-valine [cytosol] | several | - | - | -
XANtex: Xanthine diffusion extracellular to periplasm | Xanthine [extracellular space] <=> Xanthine [periplasm] | several | - | - | -
XANt2pp: xanthine transport in via proton symport, periplasmatic | H+ [periplasm] + Xanthine [periplasm] => H+ [cytosol] + Xanthine [cytosol] | several | - | - | -
XTSNtex: xanthosine diffusion extracellular to periplasm | xanthosine [extracellular space] <=> xanthosine [periplasm] | several | - | - | -
XTSNt2rpp: Xanthosine transport via proton symport (periplasm), periplasmatic | H+ [periplasm] + xanthosine [periplasm] <=> H+ [cytosol] + xanthosine [cytosol] | several | - | - | -
XYL_Dtex: aldehydo-D-xylose diffusion extracellular to periplasm | aldehydo-D-xylose [extracellular space] <=> aldehydo-D-xylose [periplasm] | several | - | - | -
XYLabcpp: D-xylose transport via ABC system, periplasmatic | ATP [cytosol] + H2O [cytosol] + aldehydo-D-xylose [periplasm] => ADP [cytosol] + H+ [cytosol] + phosphate [cytosol] + aldehydo-D-xylose [cytosol] | several | - | - | -
XYLtpp: D-Xylose Reversible Transport, periplasmatic | aldehydo-D-xylose [periplasm] <=> aldehydo-D-xylose [cytosol] | several | - | - | -
ZN2tex: Zinc diffusion extracellular to periplasm | Zinc [extracellular space] <=> Zinc [periplasm] | several | - | - | -
ZNabcpp: zinc transport via ABC system, periplasmatic | ATP [cytosol] + H2O [cytosol] + Zinc [periplasm] => ADP [cytosol] + H+ [cytosol] + phosphate [cytosol] + Zinc [cytosol] | several | 3.6.3.5 | - | -